One subsystem of GCA_010669225.1 (dienerlab/2026_strain_course), a genome-scale metabolic model of an organism or community that the file does not name: 28 reactions and 6 genes.

- O2 + L-Malate -> Oxaloacetate + H2O2 in the cytosol. (S)-Malate:oxygen oxidoreductase (EC 1.1.5.4), no gene assigned. KEGG R00360; MetaNetX MNXR101715.
- H2O + Acetyl-CoA + Oxaloacetate -> H+ + CoA + Citrate in the cytosol. acetyl-CoA:oxaloacetate C-acetyltransferase (thioester-hydrolysing) (EC 2.3.3.3, 2.3.3.16, 2.3.3.1), no gene assigned. KEGG R00351; MetaNetX MNXR96920.
- Citrate <-> Isocitrate in the cytosol. citrate hydroxymutase (EC 4.2.1.3), encoded by CP048627_1_129. KEGG R01324; MetaNetX MNXR95384.
- NADP + Isocitrate -> CO2 + 2-Oxoglutarate + NADPH in the cytosol. Isocitrate:NADP+ oxidoreductase (decarboxylating) (EC 1.1.1.42), encoded by CP048627_1_127. KEGG R00267; MetaNetX MNXR100781.
- H+ + CO2 + Succinyl-CoA + 2 Reducedferredoxin <-> CoA + 2-Oxoglutarate + 2 Oxidizedferredoxin in the cytosol. 2-oxoglutarate synthase (EC 1.2.7.3), encoded by CP048627_1_2423 and CP048627_1_2424.
- NADP + Isocitrate <-> H+ + NADPH + Oxalosuccinate in the cytosol. Isocitrate:NADP+ oxidoreductase (decarboxylating) (EC 1.1.1.42), encoded by CP048627_1_127. KEGG R01899; MetaNetX MNXR105340.
- H+ + Oxalosuccinate -> CO2 + 2-Oxoglutarate in the cytosol. oxalosuccinate carboxy-lyase (2-oxoglutarate-forming) (EC 1.1.1.42), encoded by CP048627_1_127. KEGG R00268; MetaNetX MNXR105305.
- NADP + D-threo-Isocitric acid <-> H+ + NADPH + Oxalosuccinate in the cytosol. Isocitrate:NADP+ oxidoreductase (EC 1.1.1.42), encoded by CP048627_1_127.
- NADP + D-erythro-Isocitric acid <-> H+ + NADPH + Oxalosuccinate in the cytosol. Isocitrate:NADP+ oxidoreductase (EC 1.1.1.42), encoded by CP048627_1_127.
- Isocitrate <-> H2O + cis-Aconitate in the cytosol. isocitrate hydro-lyase (cis-aconitate-forming) (EC 4.2.1.3), encoded by CP048627_1_129. KEGG R01900; MetaNetX MNXR95387.
- Citrate <-> H2O + cis-Aconitate in the cytosol. citrate hydro-lyase (cis-aconitate-forming) (EC 4.2.1.3), encoded by CP048627_1_129. KEGG R01325; MetaNetX MNXR95386.
- D-threo-Isocitric acid <-> H2O + cis-Aconitate in the cytosol. isocitrate hydro-lyase (cis-aconitate-forming) (EC 4.2.1.3), encoded by CP048627_1_129.
- D-erythro-Isocitric acid <-> H2O + cis-Aconitate in the cytosol. isocitrate hydro-lyase (cis-aconitate-forming) (EC 4.2.1.3), encoded by CP048627_1_129.
- Citrate <-> D-threo-Isocitric acid in the cytosol. citrate hydroxymutase (EC 4.2.1.3), encoded by CP048627_1_129.
- NADP + D-threo-Isocitric acid -> CO2 + 2-Oxoglutarate + NADPH in the cytosol. Isocitrate:NADP+ oxidoreductase (decarboxylating) (EC 1.1.1.42), encoded by CP048627_1_127.
- Citrate <-> D-erythro-Isocitric acid in the cytosol. citrate hydroxymutase (EC 4.2.1.3), encoded by CP048627_1_129.
- NADP + D-erythro-Isocitric acid -> CO2 + 2-Oxoglutarate + NADPH in the cytosol. Isocitrate:NADP+ oxidoreductase (decarboxylating) (EC 1.1.1.42), encoded by CP048627_1_127.
- L-Malate <-> H2O + Fumarate in the cytosol. (S)-malate hydro-lyase (fumarate-forming) (EC 4.2.1.2), encoded by CP048627_1_2128. KEGG R01082; MetaNetX MNXR99705.
- Fumarate + Menaquinol 8 -> Succinate + Menaquinone 8 in the cytosol. fumarate reductase (EC 1.3.5.1), encoded by CP048627_1_1816.
- Succinate + Ubiquinone-8 -> Fumarate + Ubiquinol-8 in the cytosol. fumarate reductase complex (i.e. FRD, involved in anaerobic respiration, repressed in aerobic respiration) (EC 1.3.5.1), encoded by CP048627_1_1816.
- Fumarate + 2-Demethylmenaquinol 8 -> Succinate + 2-Demethylmenaquinone 8 in the cytosol. fumarate reductase (EC 1.3.5.1), encoded by CP048627_1_1816.
- Succinate + Ubiquinone-6 -> Fumarate + Ubiquinol-6 in the cytosol. Succinic dehydrogenase (EC 1.3.5.1), encoded by CP048627_1_1816.
- Fumarate + Menaquinol6 -> Succinate + Menaquinone6 in the cytosol. fumarate reductase (EC 1.3.5.1), encoded by CP048627_1_1816.
- Fumarate [cytosol] + mql7 [extracellular space] <-> Succinate [cytosol] + Menaquinone 7 [extracellular space]. succinate dehydrogenase (menaquinol 7:0 proton) (EC 1.3.5.1), encoded by CP048627_1_1816.
- L-Malate + Menaquinone6 -> Oxaloacetate + Menaquinol6 in the cytosol. MDH4 (EC 1.1.5.4), no gene assigned.
- Fumarate [cytosol] + methymenaquinol 7 [extracellular space] -> Succinate [cytosol] + methylmenaquinone 7 [extracellular space]. succinate dehydrogenase (methylmenaquinol 7: 0proton) (EC 1.3.5.1), encoded by CP048627_1_1816.
- L-Malate + Menaquinone 8 -> Oxaloacetate + Menaquinol 8 in the cytosol. Malate dehydrogenase (menaquinone 8 as acceptor) (EC 1.1.5.4), no gene assigned.
- L-Malate + Ubiquinone-8 -> Oxaloacetate + Ubiquinol-8 in the cytosol. FAD-dependent malate dehydrogenase (EC 1.1.5.4), no gene assigned.

Subsystem: TCA cycle VI (Helicobacter)